Organism: Saccharomyces cerevisiae
Category: Metabolite Pathway / Metabolic

Summary:
The biosynthesis of cardiolipin (CL) begins in the endoplasmic reticulum. Glycerone phosphate interacts with an NADPH resulting in the release of NADP and glycerol 3-phosphate. Glycerol 3-phosphate reacts with glycerol-3-phosphate O-acyltransferase resulting in the release of 1-acyl-sn-glycerol 3-phosphate (lysophosphatidic acid or LysoPA). The resulting compound reacts with an acyl-CoA via lysophosphatidate acyltransferase, resulting in the release of a phosphatidic acid (PA or 1,2-diacyl-sn-glycerol 3-phosphate). Phosphatidic acid is transported to the mitochondrial outer membrane. Once in, it gets transported into the mitochondrial inner membrane. The phosphatidic acid reacts with cytidine triphosphate through a phosphatidate cytidyltransferase resulting in the release of a CDP-diacylglycerol (CDP-DG). The resulting compound reacts with a glycerol 3-phosphate through a CDP-diacylglycerol-glycerol-3-phosphate 3-phosphatidyltransferase resulting in the release of cytidine monophosphate and phosphatidylglycerophosphate (PGP). PGP reacts with phosphatidylglycerophosphatase GEP4 resulting in the release of phosphatidylglycerol (PG). PG reacts with a CDP-DG through a cardiolipin synthase resulting in the release of CL and cytidine monophosphate. Cardiolipin remodelling begins with the removal of an acyl chain to form 1-monolysocardiolipin (1-MLCL) via the lipase Cld1p. This is followed by the enzyme Taz1p transferring an acyl chain from a phospholipid (e.g. phosphatidylcholine) to reform cardiolipin.

Reactions:
1. Hydrogen Ion + Glycerone phosphate + NADPH => NADP + Glycerol 3-phosphate
2. (2E)-Hexadecenoyl-CoA + Glycerol 3-phosphate => Coenzyme A + 1-palmitoylglycerol 3-phosphate; catalysed by Glycerol-3-phosphate O-acyltransferase (GPT2, SCT1)
3. Palmityl-CoA + 1-palmitoylglycerol 3-phosphate => Coenzyme A + PA(14:1(9Z)/14:1(11Z)); catalysed by oleoyl-CoA: lysophosphatidate acyltransferase (LOA1, ALE1, TGL4, SLC1, TGL5)
4. Transport: PA(14:1(9Z)/14:1(11Z)) [Endoplasmic Reticulum] => PA(14:1(9Z)/14:1(11Z)) [Mitochondrial Outer Membrane]; transporter: ERMES COMPLEX (MMM1, MDM12, MDM10, MDM34)
5. Transport: PA(14:1(9Z)/14:1(11Z)) [Mitochondrial Outer Membrane] => PA(14:1(9Z)/14:1(11Z)) [Inner Membrane]; transporter: Ups1/Mdm35p heterodimer (UPS1, MDM35)
6. Cytidine triphosphate + Hydrogen Ion + PA(14:1(9Z)/14:1(11Z)) => CDP-DG(14:1(9Z)/14:1(11Z)) + Pyrophosphate; catalysed by Phosphatidate cytidylyltransferase (CDS1, TAM41); EC 2.7.7.41
7. CDP-DG(14:1(9Z)/14:1(11Z)) + Glycerol 3-phosphate => Cytidine monophosphate + PGP(16:0/16:0) + Hydrogen Ion; catalysed by CDP-diacylglycerol--glycerol-3-phosphate 3-phosphatidyltransferase (PGS1); EC 2.7.8.5
8. Water + PGP(16:0/16:0) => PG(16:0/16:0) + Phosphate; catalysed by Phosphatidylglycerophosphatase GEP4, mitochondrial (GEP4); EC 3.1.3.27
9. PG(16:0/16:0) + CDP-DG(14:1(9Z)/28:1(11Z)) => Cytidine monophosphate + Hydrogen Ion + CL(14:1(9Z)/14:1(11Z)/14:1(9Z)/28:1(11Z)); catalysed by Cardiolipin synthase (CMP-forming) (CRD1); EC 2.7.8.41
10. CL(14:1(9Z)/14:1(11Z)/14:1(9Z)/28:1(11Z)) => CL(14:1(9Z)/14:1(11Z)/14:1(9Z)/28:1(11Z)) (the change is not specified)
11. CL(14:1(9Z)/14:1(11Z)/14:1(9Z)/28:1(11Z)) => 1-MLCL(0:0/16:0/16:0/16:0); catalysed by lipase Cldp1 (CENPK1137D_3078)
12. 1-MLCL(0:0/16:0/16:0/16:0) => 2-MLCL(16:0/16:0/16:0/0:0)
13. 2-MLCL(16:0/16:0/16:0/0:0) => 2-MLCL(16:0/16:0/16:0/0:0) (the change is not specified)
14. 2-MLCL(16:0/16:0/16:0/0:0) => CL(14:1(9Z)/14:1(11Z)/14:1(9Z)/28:1(11Z)); catalysed by transacylase Taz1p (CENPK1137D_1833)

Proteins:
Glycerol-3-phosphate O-acyltransferase 2 (GPT2, P36148); Glycerol-3-phosphate O-acyltransferase 1 (SCT1, P32784); acyl-CoA:lyso-phospholipid acyltransferase (ALE1, Q08548); Probable 1-acyl-sn-glycerol-3-phosphate acyltransferase (SLC1, P33333); Lipase 4 (TGL4, P36165); Lysophosphatidic acid:oleoyl-CoA acyltransferase 1 (LOA1, Q06508); Lipase 5 (TGL5, Q12043); CDP-diacylglycerol--glycerol-3-phosphate 3-phosphatidyltransferase (PGS1, P25578); Phosphatidate cytidylyltransferase, mitochondrial (TAM41, P53230); Phosphatidylglycerophosphatase GEP4, mitochondrial (GEP4, P38812); Protein UPS1, mitochondrial (UPS1, Q05776); Mitochondrial distribution and morphology protein 34 (MDM34, P53083); Phosphatidate cytidylyltransferase (CDS1, P38221); Mitochondrial distribution and morphology protein 35 (MDM35, O60200); Maintenance of mitochondrial morphology protein 1 (MMM1, P41800); Mitochondrial distribution and morphology protein 10 (MDM10, P18409); Mitochondrial distribution and morphology protein 12 (MDM12, Q92328); Cardiolipin synthase (CMP-forming) (CRD1, Q07560); lipase Cldp1 (CENPK1137D_3078, N1P9W4); transacylase Taz1p (CENPK1137D_1833, N1NWI7)

Metabolites:
(2E)-Hexadecenoyl-CoA; 1-MLCL(0:0/16:0/16:0/16:0); 1-palmitoylglycerol 3-phosphate; 2-MLCL(16:0/16:0/16:0/0:0); CDP-DG(14:1(9Z)/14:1(11Z)); CDP-DG(14:1(9Z)/28:1(11Z)); CL(14:1(9Z)/14:1(11Z)/14:1(9Z)/28:1(11Z)); Coenzyme A; Cytidine monophosphate; Cytidine triphosphate; Glycerol 3-phosphate; Glycerone phosphate; Hydrogen Ion; NADP; NADPH; PA(14:1(9Z)/14:1(11Z)); PG(16:0/16:0); PGP(16:0/16:0); Palmityl-CoA; Phosphate; Pyrophosphate; Water

References:
PMID 8196651, PMID 7961476, PMID 15210723, PMID 7476212, PMID 8789261, PMID 9169874, PMID 11544256, PMID 8196765, PMID 24374639, PMID 7608137, PMID 1332308, PMID 8972579, PMID 8203164

Pathway: Cardiolipin Biosynthesis CL(14:1(9Z)/14:1(11Z)/14:1(9Z)/28:1(11Z)) (SMP0009520, PW010378)